One subsystem of AGORA2 Bacillus cereus 03BB108, a genome-scale metabolic model of Bacillus cereus 03BB108, version 2.01: 198 reactions and 215 genes (part 1 of 2).

- meso-2,6-Diaminoheptanedioate [extracellular space] + H+ [extracellular space] ⇌ meso-2,6-Diaminoheptanedioate [cytosol] + H+ [cytosol]. meso-2,6-Diaminoheptanedioate transport via proton symport, reversible, no gene assigned.
- 2-Hydroxyphenylacetate [extracellular space] + H+ [extracellular space] ⇌ 2-Hydroxyphenylacetate [cytosol] + H+ [cytosol]. 2-Hydroxyphenylacetate transport in via proton symport reversible, no gene assigned.
- 2-Oxobutanoate [extracellular space] + H+ [extracellular space] ⇌ 2-Oxobutanoate [cytosol] + H+ [cytosol]. 2-Oxobutanoate transport via proton symport, reversible, no gene assigned.
- 3-Hydroxyphenylacetate [extracellular space] + H+ [extracellular space] ⇌ 3-Hydroxyphenylacetate [cytosol] + H+ [cytosol]. 3-Hydroxyphenylacetate transport in via proton symport reversible, no gene assigned.
- (3,4-dihydroxyphenyl)acetate [extracellular space] + H+ [extracellular space] ⇌ (3,4-dihydroxyphenyl)acetate [cytosol] + H+ [cytosol]. (3,4-dihydroxyphenyl)acetate transport in via proton symport reversible, no gene assigned.
- 5-Aminosalicylic Acid (Mesalamine) [extracellular space] ⇌ 5-Aminosalicylic Acid (Mesalamine) [cytosol]. 5-aminosalicylic acid permease, no gene assigned.
- 5-Fluorouracil [extracellular space] ⇌ 5-Fluorouracil [cytosol]. 5-Fluorouracil transport via Faciliated Diffusion, no gene assigned.
- 4-Aminobutanoate [extracellular space] + H+ [extracellular space] ⇌ 4-Aminobutanoate [cytosol] + H+ [cytosol]. Transport of 4-Aminobutyrate  via Proton Symport, Reversible, encoded by AK40_RS15380.
- N-Acetyl-5-Aminosalicylic Acid [cytosol] ⇌ N-Acetyl-5-Aminosalicylic Acid [extracellular space]. N-Acetyl-5-Aminosalicylic Acid permease, no gene assigned.
- Acetoacetate [extracellular space] + H+ [extracellular space] ⇌ Acetoacetate [cytosol] + H+ [cytosol]. Acetoacetate Transport via Proton Symport, encoded by AK40_RS13375.
- Acetaldehyde [extracellular space] ⇌ Acetaldehyde [cytosol]. Acetaldehyde Reversible Transport, no gene assigned.
- N-acetyl-D-glucosamine [extracellular space] + Phosphoenolpyruvate [cytosol] → N-acetyl-D-glucosamine 6-phosphate(2-) [cytosol] + Pyruvate [cytosol]. N-Acetyl-D-glucosamine transport via PEP:Pyr PTS (EC 2.7.1.69), encoded by (AK40_RS17065 or AK40_RS27095) and (AK40_RS27095 or AK40_RS17065) and AK40_RS17055 and unknown gene.
- H+ [extracellular space] + Pyruvate [extracellular space] ⇌ H+ [cytosol] + Pyruvate [cytosol]. Transport of Pyruvate Reversible via Proton Symport, no gene assigned.
- N-Acetylisoniazid [cytosol] ⇌ N-Acetylisoniazid [extracellular space]. N-Acetylisoniazid permease, no gene assigned.
- (R)-Acetoin [extracellular space] ⇌ (R)-Acetoin [cytosol]. R acetoin diffusion, no gene assigned.
- Acetate [extracellular space] ⇌ Acetate [cytosol]. acetate transporter, no gene assigned.
- Adenosine [extracellular space] + H+ [extracellular space] ⇌ Adenosine [cytosol] + H+ [cytosol]. Adenosine Transport Cnt3, encoded by AK40_RS23235.
- 2-Oxoglutarate [extracellular space] + H+ [extracellular space] ⇌ 2-Oxoglutarate [cytosol] + H+ [cytosol]. 2-oxoglutarate reversible transport via symport, encoded by AK40_RS09430 or WP_000991768.1.
- L-alanyl-L-aspartate [extracellular space] + ATP [cytosol] + H2O [cytosol] → ADP [cytosol] + L-alanyl-L-aspartate [cytosol] + H+ [cytosol] + phosphate [cytosol]. L-alanyl-L-aspartate transport via ABC system, encoded by (AK40_RS29315 or AK40_RS25885 or AK40_RS30665) or (AK40_RS08220 or AK40_RS25665 or AK40_RS08795 or AK40_RS30655 or AK40_RS29305 or AK40_RS28785) or (AK40_RS27990 or AK40_RS29310 or AK40_RS25880 or AK40_RS30660) or (AK40_RS25680 or AK40_RS29295 or AK40_RS03365 or AK40_RS11045 or AK40_RS14685 or AK40_RS28965 or AK40_RS06195 or AK40_RS25860 or AK40_RS30645 or AK40_RS05995 or AK40_RS30675 or AK40_RS11205 or AK40_RS25715 or AK40_RS07015 or AK40_RS14695 or AK40_RS14690 or AK40_RS27970 or AK40_RS25710).
- L-alanyl-L-glutamine [extracellular space] + ATP [cytosol] + H2O [cytosol] → ADP [cytosol] + L-alanyl-L-glutamine [cytosol] + H+ [cytosol] + phosphate [cytosol]. L-alanyl-L-glutamine transport via ABC system, encoded by (AK40_RS30665 or AK40_RS25885 or AK40_RS29315) or (AK40_RS28785 or AK40_RS29305 or AK40_RS30655 or AK40_RS08795 or AK40_RS08220 or AK40_RS25665) or (AK40_RS27990 or AK40_RS30660 or AK40_RS29310 or AK40_RS25880) or (AK40_RS06195 or AK40_RS30645 or AK40_RS25860 or AK40_RS28965 or AK40_RS14685 or AK40_RS11045 or AK40_RS03365 or AK40_RS25680 or AK40_RS29295 or AK40_RS11205 or AK40_RS25710 or AK40_RS27970 or AK40_RS14695 or AK40_RS25715 or AK40_RS07015 or AK40_RS14690 or AK40_RS30675 or AK40_RS05995).
- L-alanyl-L-glutamate [extracellular space] + ATP [cytosol] + H2O [cytosol] → ADP [cytosol] + L-alanyl-L-glutamate [cytosol] + H+ [cytosol] + phosphate [cytosol]. L-alanyl-L-glutamate transport via ABC system, encoded by (AK40_RS29315 or AK40_RS30665 or AK40_RS25885) or (AK40_RS28785 or AK40_RS29305 or AK40_RS30655 or AK40_RS08795 or AK40_RS25665 or AK40_RS08220) or (AK40_RS27990 or AK40_RS30660 or AK40_RS25880 or AK40_RS29310) or (AK40_RS29295 or AK40_RS25680 or AK40_RS03365 or AK40_RS14685 or AK40_RS28965 or AK40_RS11045 or AK40_RS06195 or AK40_RS30645 or AK40_RS25860 or AK40_RS05995 or AK40_RS30675 or AK40_RS11205 or AK40_RS25710 or AK40_RS27970 or AK40_RS25715 or AK40_RS07015 or AK40_RS14690 or AK40_RS14695).
- L-alanylglycine [extracellular space] + ATP [cytosol] + H2O [cytosol] → ADP [cytosol] + L-alanylglycine [cytosol] + H+ [cytosol] + phosphate [cytosol]. L-alanylglycine transport via ABC system, encoded by (AK40_RS29315 or AK40_RS30665 or AK40_RS25885) or (AK40_RS28785 or AK40_RS30655 or AK40_RS29305 or AK40_RS08795 or AK40_RS25665 or AK40_RS08220) or (AK40_RS27990 or AK40_RS30660 or AK40_RS25880 or AK40_RS29310) or (AK40_RS11205 or AK40_RS14690 or AK40_RS25715 or AK40_RS07015 or AK40_RS14695 or AK40_RS27970 or AK40_RS25710 or AK40_RS30675 or AK40_RS05995 or AK40_RS06195 or AK40_RS25860 or AK40_RS30645 or AK40_RS11045 or AK40_RS28965 or AK40_RS14685 or AK40_RS03365 or AK40_RS29295 or AK40_RS25680).
- L-alanyl-L-histidine [extracellular space] + ATP [cytosol] + H2O [cytosol] → ADP [cytosol] + L-alanyl-L-histidine [cytosol] + H+ [cytosol] + phosphate [cytosol]. L-alanyl-L-histidine transport via ABC system, encoded by (AK40_RS29315 or AK40_RS25885 or AK40_RS30665) or (AK40_RS28785 or AK40_RS30655 or AK40_RS29305 or AK40_RS08795 or AK40_RS25665 or AK40_RS08220) or (AK40_RS27990 or AK40_RS25880 or AK40_RS29310 or AK40_RS30660) or (AK40_RS03365 or AK40_RS29295 or AK40_RS25680 or AK40_RS06195 or AK40_RS30645 or AK40_RS25860 or AK40_RS14685 or AK40_RS28965 or AK40_RS11045 or AK40_RS30675 or AK40_RS05995 or AK40_RS11205 or AK40_RS25710 or AK40_RS27970 or AK40_RS25715 or AK40_RS07015 or AK40_RS14690 or AK40_RS14695).
- L-alanyl-L-leucine [extracellular space] + ATP [cytosol] + H2O [cytosol] → ADP [cytosol] + L-alanyl-L-leucine [cytosol] + H+ [cytosol] + phosphate [cytosol]. L-alanyl-L-leucine transport via ABC system, encoded by (AK40_RS25885 or AK40_RS30665 or AK40_RS29315) or (AK40_RS08795 or AK40_RS25665 or AK40_RS08220 or AK40_RS28785 or AK40_RS30655 or AK40_RS29305) or (AK40_RS27990 or AK40_RS25880 or AK40_RS29310 or AK40_RS30660) or (AK40_RS29295 or AK40_RS25680 or AK40_RS03365 or AK40_RS11045 or AK40_RS28965 or AK40_RS14685 or AK40_RS06195 or AK40_RS25860 or AK40_RS30645 or AK40_RS05995 or AK40_RS30675 or AK40_RS11205 or AK40_RS07015 or AK40_RS25715 or AK40_RS14690 or AK40_RS14695 or AK40_RS27970 or AK40_RS25710).
- L-alanyl-L-threonine [extracellular space] + ATP [cytosol] + H2O [cytosol] → ADP [cytosol] + L-alanyl-L-threonine [cytosol] + H+ [cytosol] + phosphate [cytosol]. L-alanyl-L-threonine transport via ABC system, encoded by (AK40_RS29315 or AK40_RS25885 or AK40_RS30665) or (AK40_RS29305 or AK40_RS30655 or AK40_RS28785 or AK40_RS08220 or AK40_RS25665 or AK40_RS08795) or (AK40_RS27990 or AK40_RS29310 or AK40_RS25880 or AK40_RS30660) or (AK40_RS07015 or AK40_RS25715 or AK40_RS14690 or AK40_RS14695 or AK40_RS27970 or AK40_RS25710 or AK40_RS11205 or AK40_RS30675 or AK40_RS05995 or AK40_RS25860 or AK40_RS30645 or AK40_RS06195 or AK40_RS11045 or AK40_RS28965 or AK40_RS14685 or AK40_RS03365 or AK40_RS29295 or AK40_RS25680).
- L-alanine [extracellular space] + H+ [extracellular space] → L-alanine [cytosol] + H+ [cytosol]. L-alanine transport in via proton symport, no gene assigned.
- L-alanine [extracellular space] + Sodium [extracellular space] ⇌ L-alanine [cytosol] + Sodium [cytosol]. Alanine-Sodium symporter, encoded by AK40_RS27880 or AK40_RS22430 or AK40_RS10955 or AK40_RS22375 or AK40_RS22425.
- Arbutin [extracellular space] + Phosphoenolpyruvate [cytosol] → Arbutin 6-phosphate [cytosol] + Pyruvate [cytosol]. arbutin transport via PEP:Pyr PTS, encoded by AK40_RS00720 and AK40_RS00720 and AK40_RS00720 and AK40_RS17055 and unknown gene.
- L-arginine [extracellular space] + H+ [extracellular space] → L-arginine [cytosol] + H+ [cytosol]. L arginine transport in via proton symport, encoded by AK40_RS11735 or AK40_RS27905 or AK40_RS27055.
- L-arginine [extracellular space] + Ornithine [cytosol] ⇌ L-arginine [cytosol] + Ornithine [extracellular space]. Y+Lat2 Utilized Transport, encoded by AK40_RS30560 or AK40_RS08280 or AK40_RS18225 or AK40_RS22850.
- Arsenobetaine [extracellular space] + ATP [cytosol] + H2O [cytosol] → ADP [cytosol] + Arsenobetaine [cytosol] + H+ [cytosol] + phosphate [cytosol]. arsenobetaine transport in via ABC system, encoded by (AK40_RS08275 or AK40_RS10755) and (AK40_RS08270 or AK40_RS10750) and (AK40_RS10745 or AK40_RS08275).
- Arsenobetaine [extracellular space] + H+ [extracellular space] ⇌ Arsenobetaine [cytosol] + H+ [cytosol]. arsenobetaine transport in via proton symport, encoded by AK40_RS23255 or AK40_RS27485.
- L-asparagine [extracellular space] + H+ [extracellular space] ⇌ L-asparagine [cytosol] + H+ [cytosol]. L-asparagine reversible transport via proton symport, no gene assigned.
- arsenite [extracellular space] ⇌ arsenite [cytosol]. arsenite transport via diffusion, encoded by AK40_RS23185 or AK40_RS21645 or AK40_RS14165.
- arsenate [extracellular space] ⇌ arsenate [cytosol]. Arsenate transport via permease, encoded by AK40_RS21645 or AK40_RS14165 or AK40_RS23185.
- L-aspartate [extracellular space] + H+ [extracellular space] ⇌ L-aspartate [cytosol] + H+ [cytosol]. L-aspartate reversible transport via proton symport, encoded by AK40_RS05860 or AK40_RS04320.
- (R)-3-hydroxybutyrate [extracellular space] ⇌ (R)-3-hydroxybutyrate [cytosol]. Transport of (R)-3-hydroxybutanoate [extraorganism-cytosol](passive), encoded by AK40_RS11595 or AK40_RS07990.
- R R 2 3 Butanediol [cytosol] ⇌ R R 2 3 Butanediol [extracellular space]. R R butanediol transport inout via diffusion reversible, no gene assigned.
- ATP [cytosol] + Biotin [extracellular space] + H2O [cytosol] → ADP [cytosol] + Biotin [cytosol] + H+ [cytosol] + phosphate [cytosol]. Biotin transport via ABC system, encoded by AK40_RS21675 or AK40_RS14945.
- ATP [cytosol] + butanesulfonate [extracellular space] + H2O [cytosol] → ADP [cytosol] + butanesulfonate [cytosol] + H+ [cytosol] + phosphate [cytosol]. butanesulfonate transport via ABC system, encoded by AK40_RS11390 and AK40_RS11385 and AK40_RS11380.
- Butyrate [extracellular space] + H+ [extracellular space] ⇌ Butyrate [cytosol] + H+ [cytosol]. Butyrate Transport via Proton Symport, Reversible, encoded by AK40_RS13375.
- Benzamide [extracellular space] + H+ [extracellular space] ⇌ Benzamide [cytosol] + H+ [cytosol]. Benzamide transport via proton symport, no gene assigned.
- benzoate [cytosol] → benzoate [extracellular space]. beta-glucuronidase reaction product export Benzoate, no gene assigned.
- calcium(2+) [extracellular space] + H+ [cytosol] → calcium(2+) [cytosol] + H+ [extracellular space]. Calcium transport via proton antiport, irreversible, encoded by WP_000482144.1 or AK40_RS26995.
- ATP [cytosol] + Cadmium [cytosol] + H2O [cytosol] → ADP [cytosol] + Cadmium [extracellular space] + H+ [cytosol] + phosphate [cytosol]. cadmium transport out via ABC system (EC 3.6.3.3, 3.6.3.46), encoded by AK40_RS15405 or AK40_RS26950.
- Cadmium [cytosol] + H+ [extracellular space] + potassium [extracellular space] ⇌ Cadmium [extracellular space] + H+ [cytosol] + potassium [cytosol]. cadmium transport out via antiport, reversible, encoded by AK40_RS05675.
- potassium [extracellular space] ⇌ potassium [cytosol]. potassium transport via uniport reversible (facilitated diffusion), no gene assigned.
- H+ [extracellular space] + potassium [cytosol] → H+ [cytosol] + potassium [extracellular space]. potassium proton antiporter irreversible, encoded by AK40_RS03735 or AK40_RS31290 or AK40_RS16685.
- ATP [cytosol] + H2O [cytosol] + potassium [extracellular space] → ADP [cytosol] + H+ [extracellular space] + potassium [cytosol] + phosphate [cytosol]. H+/K+ Gastric/Non-Gastric P-ATPase And ABC ATPase (EC 3.6.3.10, 3.6.3.12), encoded by AK40_RS28500 or AK40_RS28495 or AK40_RS28505.
- H+ [extracellular space] + potassium [extracellular space] + Zinc [cytosol] ⇌ H+ [cytosol] + potassium [cytosol] + Zinc [extracellular space]. Zinc transport out via antiport, encoded by AK40_RS05675.
- ATP [cytosol] + H2O [cytosol] + Zinc [extracellular space] → ADP [cytosol] + H+ [cytosol] + phosphate [cytosol] + Zinc [cytosol]. zinc transport via ABC system (EC 3.6.3.5), encoded by AK40_RS18250 and AK40_RS06985 and AK40_RS18245.
- cellobiose [extracellular space] + Phosphoenolpyruvate [cytosol] → 6-Phospho-beta-D-glucosyl-(1,4)-D-glucose [cytosol] + Pyruvate [cytosol]. cellobiose transport via PEPPyr PTS, encoded by ((AK40_RS23115 or AK40_RS23080 or AK40_RS28740) and (AK40_RS23110 or AK40_RS28730 or AK40_RS23075)) or (AK40_RS28735 or AK40_RS23120 or AK40_RS23085).
- ATP [cytosol] + L-cysteinylglycine [extracellular space] + H2O [cytosol] → ADP [cytosol] + L-cysteinylglycine [cytosol] + H+ [cytosol] + phosphate [cytosol]. L-cysteinylglycine transport via ABC system, encoded by (AK40_RS29315 or AK40_RS30665 or AK40_RS25885) or (AK40_RS08795 or AK40_RS25665 or AK40_RS08220 or AK40_RS28785 or AK40_RS30655 or AK40_RS29305) or (AK40_RS30660 or AK40_RS29310 or AK40_RS25880 or AK40_RS27990) or (AK40_RS05995 or AK40_RS30675 or AK40_RS25715 or AK40_RS14695 or AK40_RS07015 or AK40_RS14690 or AK40_RS27970 or AK40_RS25710 or AK40_RS11205 or AK40_RS25680 or AK40_RS29295 or AK40_RS03365 or AK40_RS11045 or AK40_RS28965 or AK40_RS14685 or AK40_RS25860 or AK40_RS30645 or AK40_RS06195).
- Choline [extracellular space] + H+ [extracellular space] ⇌ Choline [cytosol] + H+ [cytosol]. choline transport via proton symport, reversible, encoded by AK40_RS24380.
- Citrate [extracellular space] + H+ [extracellular space] → Citrate [cytosol] + H+ [cytosol]. citrate transport in via proton symport, no gene assigned.
- CO2 [extracellular space] ⇌ CO2 [cytosol]. CO2 Transporter via Diffusion, no gene assigned.
- Co2+ [cytosol] ⇌ Co2+ [extracellular space]. cobalt transport in/out via permease (no H+), encoded by AK40_RS07060 or AK40_RS12480 or WP_002003436.1 or AK40_RS17255.
- ATP [cytosol] + crotonobetaine [extracellular space] + H2O [cytosol] → ADP [cytosol] + crotonobetaine [cytosol] + H+ [cytosol] + phosphate [cytosol]. Crotono-betaine ABC transport, encoded by (AK40_RS10750 or AK40_RS08270) and (AK40_RS08275 or AK40_RS10745) and (AK40_RS10755 or AK40_RS08275).
- L-cysteine [extracellular space] + H+ [extracellular space] ⇌ L-cysteine [cytosol] + H+ [cytosol]. L-cysteine reversible transport via proton symport, no gene assigned.
- Cytidine [extracellular space] + H+ [extracellular space] ⇌ Cytidine [cytosol] + H+ [cytosol]. Cytidine Transport in via Proton Symport, Reversible, encoded by AK40_RS23235.
- 2-deoxyadenosine [extracellular space] + H+ [extracellular space] ⇌ 2-deoxyadenosine [cytosol] + H+ [cytosol]. deoxyadenosine transport in via proton symport reversible, encoded by AK40_RS23235 and unknown gene.
- Deoxycytidine [extracellular space] + H+ [extracellular space] ⇌ Deoxycytidine [cytosol] + H+ [cytosol]. deoxycytidine transport in via proton symport reversible, encoded by AK40_RS23235.
- ATP [cytosol] + Dextrin [extracellular space] + H2O [cytosol] → ADP [cytosol] + Dextrin [cytosol] + H+ [cytosol] + phosphate [cytosol]. Dextrin uptake via ABC transporter, no gene assigned.
- ATP [cytosol] + Gemcitabine [extracellular space] + H2O [cytosol] → ADP [cytosol] + Gemcitabine [cytosol] + H+ [cytosol] + phosphate [cytosol]. Gemcitabine (2,2-difluorodeoxycytidine) Purine nucleoside ABC transporter, no gene assigned.
- 2,2-Difluorodeoxyuridine [cytosol] → 2,2-Difluorodeoxyuridine [extracellular space]. 2,2-Difluorodeoxyuridine export, no gene assigned.
- Deoxyguanosine [extracellular space] + H+ [extracellular space] → Deoxyguanosine [cytosol] + H+ [cytosol]. deoxyguanosine transport in via proton symport, encoded by AK40_RS23235.
- Deoxyinosine [extracellular space] + H+ [extracellular space] → Deoxyinosine [cytosol] + H+ [cytosol]. deoxyinosine transport in via proton symport, encoded by AK40_RS23235.
- ATP [cytosol] + 2-deoxy-D-ribose [extracellular space] + H2O [cytosol] → ADP [cytosol] + 2-deoxy-D-ribose [cytosol] + H+ [cytosol] + phosphate [cytosol]. Deoxyribose transport via ABC system, encoded by AK40_RS28030 and AK40_RS28020 and AK40_RS28025 and AK40_RS28035.
- Deoxyuridine [extracellular space] + H+ [extracellular space] → Deoxyuridine [cytosol] + H+ [cytosol]. deoxyuridine transport in via proton symport, encoded by AK40_RS23235.
- H+ [extracellular space] + D-lactate [extracellular space] ⇌ H+ [cytosol] + D-lactate [cytosol]. D-Lactate Transport via Proton Symport, no gene assigned.
- ATP [cytosol] + ethanesulfonate [extracellular space] + H2O [cytosol] → ADP [cytosol] + ethanesulfonate [cytosol] + H+ [cytosol] + phosphate [cytosol]. ethanesulfonate transport via ABC system, encoded by AK40_RS11385 and AK40_RS11380 and AK40_RS11390.
- Ethanol [extracellular space] + H+ [extracellular space] ⇌ Ethanol [cytosol] + H+ [cytosol]. ethanol reversible transport via proton symport, no gene assigned.
- 5-Fluorocytosine [extracellular space] ⇌ 5-Fluorocytosine [cytosol]. 5-fluorocytosine transport via Faciliated Diffusion, no gene assigned.
- ATP [cytosol] + Fe2+ [extracellular space] + H2O [cytosol] → ADP [cytosol] + Fe2+ [cytosol] + H+ [cytosol] + phosphate [cytosol]. iron (II) transport via ABC system, encoded by AK40_RS28250 or AK40_RS28245 or AK40_RS21090.
- ATP [cytosol] + Fe3+ [extracellular space] + H2O [cytosol] → ADP [cytosol] + Fe3+ [cytosol] + H+ [cytosol] + phosphate [cytosol]. iron (III) transport via ABC system (EC 3.6.3.30), no gene assigned.
- ATP [cytosol] + Ferrichrome [extracellular space] + H2O [cytosol] → ADP [cytosol] + Ferrichrome [cytosol] + H+ [cytosol] + phosphate [cytosol]. Ferrichrome transport via ABC module, encoded by unknown genes and (AK40_RS14185 or AK40_RS24070 or AK40_RS26625).
- ATP [cytosol] + 2 Citrate [extracellular space] + Fe3+ [extracellular space] + H2O [cytosol] → ADP [cytosol] + 2 Citrate [cytosol] + Fe3+ [cytosol] + H+ [cytosol] + phosphate [cytosol]. iron (III) dicitrate transport via ABC system, encoded by AK40_RS14180 or AK40_RS08155.
- Formate [extracellular space] + H+ [extracellular space] ⇌ Formate [cytosol] + H+ [cytosol]. formate transport in via proton symport, encoded by AK40_RS15395 or AK40_RS14605.
- D-Fructose [extracellular space] + Phosphoenolpyruvate [cytosol] → D-Fructose 1-phosphate [cytosol] + Pyruvate [cytosol]. D-fructose transport via PEP:Pyr PTS, encoded by AK40_RS15345 and AK40_RS17055 and AK40_RS15345 and AK40_RS15345 and unknown gene.
- D-Fructose [extracellular space] ⇌ D-Fructose [cytosol]. Transport of D-Fructose via Uniport, no gene assigned.
- galactitol [extracellular space] + Phosphoenolpyruvate [cytosol] → Galactitol 1-phosphate [cytosol] + Pyruvate [cytosol]. Galactitol transport via PEP:Pyr PTS, encoded by unknown genes and AK40_RS17055 and unknown gene.
- D-Glucosamine [extracellular space] + Phosphoenolpyruvate [cytosol] → D-Glucosamine 6-phosphate [cytosol] + Pyruvate [cytosol]. D-glucosamine transport via PEP:Pyr PTS, encoded by unknown gene and AK40_RS17055.
- ATP [cytosol] + gamma-butyrobetaine [extracellular space] + H2O [cytosol] → ADP [cytosol] + gamma-butyrobetaine [cytosol] + H+ [cytosol] + phosphate [cytosol]. gbbtn[c] ABC transport, encoded by (AK40_RS10750 or AK40_RS08270) and (AK40_RS10745 or AK40_RS08275) and (AK40_RS10755 or AK40_RS08275).
- glycolaldehyde [extracellular space] ⇌ glycolaldehyde [cytosol]. Glycoaldehydye reversible transport, no gene assigned.
- D-gluconate [extracellular space] + H+ [extracellular space] ⇌ D-gluconate [cytosol] + H+ [cytosol]. D-gluconate transport via proton symport, reversible, encoded by AK40_RS25560.
- ATP [cytosol] + D-glucose [extracellular space] + H2O [cytosol] → ADP [cytosol] + D-glucose [cytosol] + H+ [cytosol] + phosphate [cytosol]. D-glucose transport via ABC system (EC 3.6.3.17), no gene assigned.
- D-glucose [extracellular space] + Phosphoenolpyruvate [cytosol] → D-Glucose 6-phosphate [cytosol] + Pyruvate [cytosol]. D-glucose transport via PEP:Pyr PTS, encoded by (AK40_RS23675 and unknown genes or (AK40_RS17055 and unknown gene and AK40_RS23675 and unknown genes or (AK40_RS26755 and AK40_RS26755).
- D-glucose [extracellular space] + H+ [extracellular space] → D-glucose [cytosol] + H+ [cytosol]. D-glucose transport in via proton symport, encoded by AK40_RS13030.
- ATP [cytosol] + L-glutamine [extracellular space] + H2O [cytosol] → ADP [cytosol] + L-glutamine [cytosol] + H+ [cytosol] + phosphate [cytosol]. L-glutamine transport via ABC system (EC 3.6.3.21), encoded by (AK40_RS27885 or AK40_RS26735) and (AK40_RS27900 or AK40_RS27895) and AK40_RS27890.
- L-glutamine [extracellular space] + Sodium [extracellular space] → L-glutamine [cytosol] + Sodium [cytosol]. Transport of L-Glutamine  via Sodium Symport, Reversible, encoded by AK40_RS12420.
- L-glutamate [extracellular space] + H+ [extracellular space] ⇌ L-glutamate [cytosol] + H+ [cytosol]. L-glutamate transport via proton symport, reversible, encoded by AK40_RS04095 or (AK40_RS05860 or AK40_RS04320).
- ATP [cytosol] + Glycyl-L-asparagine [extracellular space] + H2O [cytosol] → ADP [cytosol] + Glycyl-L-asparagine [cytosol] + H+ [cytosol] + phosphate [cytosol]. Glycyl-L-asparagine transport via ABC system, encoded by (AK40_RS30665 or AK40_RS25885 or AK40_RS29315) or (AK40_RS08220 or AK40_RS25665 or AK40_RS08795 or AK40_RS30655 or AK40_RS29305 or AK40_RS28785) or (AK40_RS27990 or AK40_RS25880 or AK40_RS29310 or AK40_RS30660) or (AK40_RS30645 or AK40_RS25860 or AK40_RS06195 or AK40_RS28965 or AK40_RS14685 or AK40_RS11045 or AK40_RS03365 or AK40_RS29295 or AK40_RS25680 or AK40_RS27970 or AK40_RS25710 or AK40_RS25715 or AK40_RS07015 or AK40_RS14695 or AK40_RS14690 or AK40_RS11205 or AK40_RS30675 or AK40_RS05995).
- ATP [cytosol] + Glycyl-L-aspartate [extracellular space] + H2O [cytosol] → ADP [cytosol] + Glycyl-L-aspartate [cytosol] + H+ [cytosol] + phosphate [cytosol]. Glycyl-L-aspartate transport via ABC system, encoded by (AK40_RS29315 or AK40_RS30665 or AK40_RS25885) or (AK40_RS08795 or AK40_RS25665 or AK40_RS08220 or AK40_RS28785 or AK40_RS29305 or AK40_RS30655) or (AK40_RS29310 or AK40_RS25880 or AK40_RS30660 or AK40_RS27990) or (AK40_RS28965 or AK40_RS14685 or AK40_RS11045 or AK40_RS30645 or AK40_RS25860 or AK40_RS06195 or AK40_RS25680 or AK40_RS29295 or AK40_RS03365 or AK40_RS27970 or AK40_RS25710 or AK40_RS07015 or AK40_RS25715 or AK40_RS14690 or AK40_RS14695 or AK40_RS11205 or AK40_RS05995 or AK40_RS30675).
- ATP [cytosol] + glycine betaine [extracellular space] + H2O [cytosol] → ADP [cytosol] + glycine betaine [cytosol] + H+ [cytosol] + phosphate [cytosol]. Glycine betaine transport via ABC system, encoded by ((AK40_RS08275 or AK40_RS10745) and (AK40_RS08270 or AK40_RS10750) and (AK40_RS10755 or AK40_RS08275)) or (AK40_RS08270 or AK40_RS10750).
- glycine betaine [extracellular space] + H+ [extracellular space] ⇌ glycine betaine [cytosol] + H+ [cytosol]. Glycine betaine transport via proton symport, reversible, encoded by AK40_RS27485 or AK40_RS23255.
- Glycerol 3-phosphate [extracellular space] + H+ [extracellular space] → Glycerol 3-phosphate [cytosol] + H+ [cytosol]. glycerol-3-phosphate transport in via proton symport irreversible, encoded by WP_000466369.1 or AK40_RS27995.
- ATP [cytosol] + Gly-Cys [extracellular space] + H2O [cytosol] → ADP [cytosol] + Gly-Cys [cytosol] + H+ [cytosol] + phosphate [cytosol]. Gly-Cys ABC transporter, encoded by (AK40_RS29315 or AK40_RS30665 or AK40_RS25885) or (AK40_RS08795 or AK40_RS25665 or AK40_RS08220 or AK40_RS28785 or AK40_RS29305 or AK40_RS30655) or (AK40_RS27990 or AK40_RS30660 or AK40_RS25880 or AK40_RS29310) or (AK40_RS11205 or AK40_RS27970 or AK40_RS25710 or AK40_RS25715 or AK40_RS07015 or AK40_RS14690 or AK40_RS14695 or AK40_RS30675 or AK40_RS05995 or AK40_RS06195 or AK40_RS30645 or AK40_RS25860 or AK40_RS28965 or AK40_RS14685 or AK40_RS11045 or AK40_RS03365 or AK40_RS25680 or AK40_RS29295).

Subsystem: Transport, extracellular